Model Exported from COBRA Toolbox (emilpaulitz/PCM): MetaCyc:flavin biosynthesis I (bacteria and plants)
Organism: an organism or community that the file does not name
5 reactions and 3 genes.

- 4 H2O, water + Guanosine triphosphate <-> 2 Orthophosphate + Formate + H+, proton + 2,5-Diamino-6-(5-phospho-D-ribosylamino)pyrimidin-4(3H)-one in the chloroplast. GTP 7,8-8,9-dihydrolase (diphosphate-forming) (EC 3.5.4.25), encoded by lcl_OU466858.1_prot_CAH2043539.1_282.
- H2O, water + 5-Amino-6-(5'-phospho-D-ribitylamino)uracil <-> Orthophosphate + 2 H+, proton + 5-Amino-6-(1-D-ribitylamino)uracil in the chloroplast. 5-amino-6-(5-phospho-D-ribitylamino)uracil phosphohydrolase (EC 3.1.3.104), no gene assigned.
- H2O, water + H+, proton + 2,5-Diamino-6-(5-phospho-D-ribosylamino)pyrimidin-4(3H)-one -> Ammonia + 5-Amino-6-(5'-phosphoribosylamino)uracil in the chloroplast. diaminohydroxyphosphoribosylaminopyrimidine deaminase; 3.5.4.26, encoded by lcl_OU466861.1_prot_CAH2065067.1_1321.
- Nicotinamide adenine dinucleotide phosphate - reduced + H+, proton + 5-Amino-6-(5'-phosphoribosylamino)uracil -> Nicotinamide adenine dinucleotide phosphate + 5-Amino-6-(5'-phospho-D-ribitylamino)uracil in the chloroplast. aminodioxyphosphoribosylaminopyrimidine reductase; 1.1.1.193, encoded by lcl_OU466861.1_prot_CAH2065067.1_1321.
- 2 6,7-Dimethyl-8-(D-ribityl)lumazine -> 5-Amino-6-(1-D-ribitylamino)uracil + Riboflavin in the chloroplast. riboflavin synthase; 2.5.1.9, encoded by lcl_OU466859.2_prot_CAH2051129.1_28.

Genes: lcl_OU466858.1_prot_CAH2043539.1_282, lcl_OU466861.1_prot_CAH2065067.1_1321, lcl_OU466859.2_prot_CAH2051129.1_28